382_genome (pavan-kumar-s/community_modelling): UDP-N-acetylmuramoyl-pentapeptide biosynthesis I (meso-diaminopimelate containing)
Organism: an organism or community that the file does not name
10 reactions and 9 genes.

- L-Glutamate <=> D-Glutamate in the cytosol. glutamate racemase (EC 5.1.1.3), encoded by NODE_1_2756153_2757004.
- ATP + D-Glutamate + UDP-N-acetylmuramoyl-L-alanine => Phosphate + H+ + ADP + UDP-N-acetylmuramoyl-L-alanyl-D-glutamate in the cytosol. UDP-N-acetylmuramoyl-L-alanine:D-glutamate ligase(ADP-forming) (EC 6.3.2.9), encoded by NODE_1_3383959_3385263.
- ATP + meso-2,6-Diaminopimelate + UDP-N-acetylmuramoyl-L-alanyl-D-glutamate => Phosphate + H+ + ADP + UDP-N-acetylmuramoyl-L-alanyl-D-gamma-glutamyl-meso-2-6-diaminopimelate in the cytosol. UDP-N-acetylmuramoyl-L-alanyl-D-glutamate:(L)-meso-2,6-diaminoheptanedioate gamma-ligase (ADP-forming) (EC 6.3.2.13), encoded by NODE_1_3380095_3381504.
- ATP + Ala-Ala + UDP-N-acetylmuramoyl-L-alanyl-D-gamma-glutamyl-meso-2-6-diaminopimelate => Phosphate + H+ + ADP + UDP-N-acetylmuramoyl-L-alanyl-D-glutamyl-6-carboxy-L-lysyl-D-alanyl- D-alanine in the cytosol. UDP-N-acetylmuramoyl-L-alanyl-D-glutamyl-meso-2,6-diaminoheptanedioate:D-alanyl-D-alanine ligase(ADP-forming) (EC 6.3.2.10), encoded by NODE_1_3381516_3382853.
- Phosphoenolpyruvate + UDP-N-acetylglucosamine => Phosphate + UDP-N-acetylglucosamine enolpyruvate in the cytosol. Phosphoenolpyruvate:UDP-N-acetyl-D-glucosamine 1-carboxyvinyl-transferase (EC 2.5.1.7), encoded by NODE_1_1881423_1880179.
- H+ + NADH + UDP-N-acetylglucosamine enolpyruvate => NAD + UDP-MurNAc in the cytosol. UDP-N-acetylmuramate:NADP+ oxidoreductase (EC 1.3.1.98, 1.1.1.158), encoded by NODE_1_2762537_2763538.
- ATP + L-Alanine + UDP-MurNAc => Phosphate + H+ + ADP + UDP-N-acetylmuramoyl-L-alanine in the cytosol. UDP-N-acetylmuramate:L-alanine ligase (ADP-forming) (EC 6.3.2.8), encoded by NODE_1_3387631_3389103.
- H+ + NADPH + UDP-N-acetylglucosamine enolpyruvate => NADP + UDP-MurNAc in the cytosol. UDP-N-acetylmuramate:NADP+ oxidoreductase (EC 1.3.1.98, 1.1.1.158), encoded by NODE_1_2762537_2763538.
- ATP + 2 D-Alanine => Phosphate + H+ + ADP + Ala-Ala in the cytosol. D-AlanineD-Alanine ligase (ADP-forming) (EC 6.3.2.4), encoded by NODE_1_3389099_3390016 or NODE_1_3690225_3689149.
- ATP + Ala-Ala + UDP-N-acetylmuramoyl-L-alanyl-D-glutamyl-L-lysine => Phosphate + H+ + ADP + UDP-N-acetylmuramoyl-L-alanyl-D-glutamyl-L-lysyl-D-alanyl-D-alanine in the cytosol. UDP-N-acetylmuramoyl-L-alanyl-D-glutamyl-L-lysine:alanyl-D-alanine ligase (ADP-forming) (EC 6.3.2.10), encoded by NODE_1_3381516_3382853.

Genes: NODE_1_2756153_2757004, NODE_1_1881423_1880179, NODE_1_3389099_3390016, NODE_1_3690225_3689149, NODE_1_3383959_3385263, NODE_1_3380095_3381504, NODE_1_2762537_2763538, NODE_1_3387631_3389103, NODE_1_3381516_3382853